KBase model GCF_000233775.1: Valine, leucine and isoleucine biosynthesis
Organism: Thermovirga lienii DSM 17291
8 reactions and 15 genes.
The model file names no subsystems; reactions are grouped by the subsystem or pathway that their identifiers have in BiGG, VMH, KEGG or MetaCyc, so a group may be only a fragment of its pathway.

- H2O + Acetyl-CoA + 3-Methyl-2-oxobutanoate → CoA + H+ + 2-Isopropylmalate in the cytosol. acetyl-CoA:3-methyl-2-oxobutanoate C-acetyltransferase (thioester-hydrolysing, carboxymethyl-forming) (EC 2.3.3.13, 4.1.3.12), encoded by TLIE_RS00720 and TLIE_RS00940.
- 2-Isopropylmalate ⇌ H2O + 2-Isopropylmaleate in the cytosol. 2-Isopropylmalate hydro-lyase (EC 4.2.1.33), encoded by (TLIE_RS08100 and TLIE_RS09425 and TLIE_RS08110 and TLIE_RS00710) or (TLIE_RS09430 and TLIE_RS08105 and TLIE_RS00715 and TLIE_RS08095) or (TLIE_RS08110 and TLIE_RS08100 and TLIE_RS09425 and TLIE_RS00715 and TLIE_RS08105 and TLIE_RS00710 and TLIE_RS08095 and TLIE_RS09430).
- 3-Isopropylmalate ⇌ H2O + 2-Isopropylmaleate in the cytosol. 3-Isopropylmalate hydro-lyase (EC 4.2.1.33), encoded by (TLIE_RS08100 and TLIE_RS09425 and TLIE_RS08110 and TLIE_RS00710) or (TLIE_RS09430 and TLIE_RS08105 and TLIE_RS00715 and TLIE_RS08095) or (TLIE_RS08110 and TLIE_RS08100 and TLIE_RS09425 and TLIE_RS00715 and TLIE_RS08105 and TLIE_RS00710 and TLIE_RS08095 and TLIE_RS09430).
- 2-Aceto-2-hydroxybutanoate ⇌ (R)-3-Hydroxy-3-methyl-2-oxopentanoate in the cytosol. (S)-2-Aceto-2-hydroxybutanoate:NADP+ oxidoreductase (isomerizing) (EC 1.1.1.86, 5.4.99.3), encoded by TLIE_RS00725.
- NADP + 2,3-Dihydroxy-3-methylvalerate ⇌ NADPH + H+ + (R)-3-Hydroxy-3-methyl-2-oxopentanoate in the cytosol. (R)-2,3-Dihydroxy-3-methylpentanoate:NADP+ oxidoreductase (isomerizing) (EC 1.1.1.86), encoded by TLIE_RS00725.
- NAD + 3-Isopropylmalate ⇌ NADH + H+ + 2-isopropyl-3-oxosuccinate in the cytosol. 3-Isopropylmalate:NAD+ oxidoreductase (EC 1.1.1.85), encoded by TLIE_RS00705 and TLIE_RS08115.
- 2,3-Dihydroxy-3-methylvalerate → H2O + 3MOP in the cytosol. (R)-2,3-Dihydroxy-3-methylpentanoate hydro-lyase (EC 4.2.1.9), encoded by TLIE_RS00740 and TLIE_RS00145.
- NADP + 2,3-Dihydroxy-isovalerate ⇌ NADPH + H+ + 2-Oxo-3-hydroxyisovalerate in the cytosol. (R)-2,3-Dihydroxy-3-methylbutanoate:NADP+ oxidoreductase (isomerizing) (EC 1.1.1.86), encoded by TLIE_RS00725.